Reactions with no subsystem in Saccharomyces cerevisiae S288C (part 80 of 132)
Subsystem of modelSCE_PH20 (edkerk/pcSecYeastSpecies), a genome-scale metabolic model of Saccharomyces cerevisiae S288C. It holds 21264 reactions and 874 genes.

reaction | equation | compartment | EC | gene rule | PMID
YJR143C_ERADM_sec_Cue1p_Ubc6p_Ubc7p_Hrd1p_Hrd3p_Der1p_complex: YJR143C M9 sec Cue1p Ubc6p Ubc7p Hrd1p Hrd3p Der1p complex | YJR143C_M9_misf_G4 -> YJR143C_M9_misf_G5 | endoplasmic reticulum | - | - | -
YJR143C_ERADM2_sec_Cue1p_Ubc6p_Ubc7p_Doa10p_complex: YJR143C M9 ERADM2 sec Cue1p Ubc6p Ubc7p Doa10p complex | YJR143C_M9_misf_G4 -> YJR143C_M9_misf_G5 | endoplasmic reticulum | - | - | -
YJR143C_cycle_accumulation: YJR143C M9 cycle accumulation | YJR143C_M9_misf -> YJR143C_M9_misf2 | endoplasmic reticulum | - | - | -
YJR143C_cycle_accumulation_sec_acc_Kar2p_complex: YJR143C M9 cycle accumulation sec acc kar2p complex | 190 H2O + 190 ATP + YJR143C_M9_misf2 -> 190 H+ + 190 phosphate + 190 ADP + YJR143C_M9_misfolding_acc | endoplasmic reticulum | - | - | -
YJR148W_folding_c: YJR148W folding into c | YJR148W_peptide -> YJR148W_folding | cytoplasm | - | - | -
YJR148W_misfold_c: YJR148W Misfolding | YJR148W_folding -> YJR148W_misfolding | cytoplasm | - | - | -
YJR148W_degradation_misfolding_c: YJR148W Misfolding | YJR148W_misfolding -> YJR148W_subunit | cytoplasm | - | - | -
r_YJR148W_subunit_degradation | 488 H2O + 488 ATP + YJR148W_subunit -> 488 H+ + 488 phosphate + 27 L-glutamate + 9 L-methionine + 27 L-alanine + 13 L-glutamine + 488 ADP + 14 L-aspartate + 33 L-glycine + 14 L-arginine + 17 L-asparagine + 18 L-serine + 6 L-cysteine + 4 L-histidine + 22 L-isoleucine + 24 L-proline + 32 L-threonine + 8 L-tryptophan + 13 L-tyrosine + 35 L-leucine + 27 L-lysine + 14 L-phenylalanine + 20 L-valine | cytoplasm | - | - | -
YJR149W_folding_c: YJR149W folding into c | YJR149W_peptide -> YJR149W_folding | cytoplasm | - | - | -
YJR149W_misfold_c: YJR149W Misfolding | YJR149W_folding -> YJR149W_misfolding | cytoplasm | - | - | -
YJR149W_degradation_misfolding_c: YJR149W Misfolding | YJR149W_misfolding -> YJR149W_subunit | cytoplasm | - | - | -
r_YJR149W_subunit_degradation | 525 H2O + 525 ATP + YJR149W_subunit -> 525 H+ + 525 phosphate + 21 L-glutamate + 15 L-methionine + 30 L-alanine + 20 L-glutamine + 525 ADP + 23 L-aspartate + 26 L-glycine + 16 L-arginine + 23 L-asparagine + 28 L-serine + 5 L-cysteine + 6 L-histidine + 31 L-isoleucine + 15 L-proline + 20 L-threonine + L-tryptophan + 11 L-tyrosine + 32 L-leucine + 31 L-lysine + 26 L-phenylalanine + 25 L-valine | cytoplasm | - | - | -
YJR152W_Post_translation_PSTA_sec_RAC_complex | YJR152W_peptide -> YJR152W_translocate_1 | cytoplasm | - | - | -
YJR152W_Post_translation_PSTA_sec_Ssa1_Ydj1_Snl1_complex | H2O + ATP + YJR152W_translocate_1 -> H+ + phosphate + ADP + YJR152W_translocate_2 | cytoplasm | - | - | -
YJR152W_Post_translation_PSTA_sec_SEC61SEC63C_complex | YJR152W_translocate_2 -> YJR152W_translocate_3 | cytoplasm | - | - | -
YJR153W_co_translation_TC_sec_SRPC_complex: YJR153W signal peptide recognition | YJR153W_peptide -> YJR153W_translocate_1 | cytoplasm | - | - | -
YJR153W_co_translation_TC_sec_SRC_complex: YJR153W signal peptide recognition | YJR153W_translocate_1 -> YJR153W_translocate_2 | cytoplasm | - | - | -
YJR153W_co_translation_TC_sec_SEC61C_complex: Biding of YJR153W-SRPC-SRC to the translocator SEC61C SRCPC and SRC dissociation | 2 H2O + 2 GTP + YJR153W_translocate_2 -> H+ + 2 phosphate + 2 GDP + YJR153W_translocate_3 | cytoplasm | - | - | -
YJR153W_co_translation_TC_sec_SSH1C_complex: Biding of YJR153W-SRPC-SRC to the translocator SEC61C alternative SRCPC and SRC dissociation | 2 H2O + 2 GTP + YJR153W_translocate_2 -> H+ + 2 phosphate + 2 GDP + YJR153W_translocate_3 | cytoplasm | - | - | -
YJR153W_ERNG_NG_sec_OSTC_complex: YJR153W_ERNG_NG_OSTC_complex ER N-glycosylation | 2 Glucose(3)Mannose(9)GlucoseNAc(2)-PP-dolichol + YJR153W -> 2 dolichyl phosphate + YJR153W_G3M9 | endoplasmic reticulum | - | - | -
YJR153W_ERNG_FLI_NG_sec_Cwh41p_complex: YJR153W_ERNG_FLI_NG_Cwh41p_complex ER Glycan trimming I | 2 H2O + YJR153W_G3M9 -> 2 D-glucose + YJR153W_G2M9 | endoplasmic reticulum | - | - | -
YJR153W_ERNG_FLII_NG_sec_Rot2p_complex: YJR153W_ERNG_FLII_NG_Rot2p_complex ER Glycan trimming II | 2 H2O + YJR153W_G2M9 -> 2 D-glucose + YJR153W_G1M9 | endoplasmic reticulum | - | - | -
YJR153W_ERNG_FLIII_NG_sec_Rot2p_complex: YJR153W_ERNG_FLIII_NG_Rot2p_complex ER Glycan trimming III | 2 H2O + YJR153W_G1M9 -> 2 D-glucose + YJR153W_M9 | endoplasmic reticulum | - | - | -
YJR153W_ERNG_FLIV_NG_sec_Mns1p_complex: YJR153W_ERNG_FLIV_NG_Mns1p_complex ER demanosylation I | 2 H2O + YJR153W_M9 -> 2 D-mannose + YJR153W_M8 | endoplasmic reticulum | - | - | -
YJR153W_COPII_normal_ERGL1A_sec_Sec12p_Sar1p_Sec23p_Sec24p_Erv29p_Bet1p_Bos1p_complex: YJR153W_M8_s_COPII_normal_ERGL1A_sec_Sec12p_Sar1p_Sec23p_Sec24p_Erv29p_Bet1p_Bos1p_complex Pre budding complex forming for soluble proteins | H2O + GTP + YJR153W_M8 -> H+ + phosphate + GDP + YJR153W_M8_COP_coated | endoplasmic reticulum | - | - | -
YJR153W_misfold_ERAD_sec_Kar2p_complex: YJR153W M9 ERAD misfold sec Kar2p complex | 9 H2O + 9 ATP + YJR153W_M9 -> 9 H+ + 9 phosphate + 9 ADP + YJR153W_M9_misf | endoplasmic reticulum | - | - | -
YJR153W_ERAD2B: YJR153W M9 ERAD2B | YJR153W_M9_misf -> YJR153W_M9_misf_G1 | endoplasmic reticulum | - | - | -
YJR153W_ERAD3A_sec_Mns1p_complex: YJR153W_M9_ER demanosylation_s_ERAD3A_sec_Mns1p_complex | 2 H2O + YJR153W_M9_misf_G1 -> 2 D-mannose + YJR153W_M9_misf_G2 | endoplasmic reticulum | - | - | -
YJR153W_ERAD4A_sec_Mnl1p_Pdi1p_complex: YJR153W_M9_ERNG_FL_NG_Htm1p_Pdi1P complex ER demanosylation | 2 H2O + YJR153W_M9_misf_G2 -> 2 D-mannose + YJR153W_M9_misf_G3 | endoplasmic reticulum | - | - | -
YJR153W_ERAD5B: YJR153W M9 GPImisfoldII | YJR153W_M9_misf_G3 -> YJR153W_M9_misf_G4 | endoplasmic reticulum | - | - | -
YJR153W_ERADL_sec_Cue1p_Ubc6p_Ubc7p_Yos9p_Hrd1p_Hrd3p_Der1p_Usa1p_complex: YJR153W_M9_Survaliancecplx formation of misfoled protein_Yos9p_Hrd3p_Hrd1p_Usa1p_Der1p | YJR153W_M9_misf_G4 -> YJR153W_M9_misf_G5 | endoplasmic reticulum | - | - | -
YJR153W_cycle_accumulation: YJR153W M9 cycle accumulation | YJR153W_M9_misf -> YJR153W_M9_misf2 | endoplasmic reticulum | - | - | -
YJR153W_cycle_accumulation_sec_acc_Kar2p_complex: YJR153W M9 cycle accumulation sec acc kar2p complex | 90 H2O + 90 ATP + YJR153W_M9_misf2 -> 90 H+ + 90 phosphate + 90 ADP + YJR153W_M9_misfolding_acc | endoplasmic reticulum | - | - | -
YJR155W_folding_c: YJR155W folding into c | YJR155W_peptide -> YJR155W_folding | cytoplasm | - | - | -
YJR155W_misfold_c: YJR155W Misfolding | YJR155W_folding -> YJR155W_misfolding | cytoplasm | - | - | -
YJR155W_degradation_misfolding_c: YJR155W Misfolding | YJR155W_misfolding -> YJR155W_subunit | cytoplasm | - | - | -
r_YJR155W_subunit_degradation | 374 H2O + 374 ATP + YJR155W_subunit -> 374 H+ + 374 phosphate + 18 L-glutamate + 9 L-methionine + 20 L-alanine + 9 L-glutamine + 374 ADP + 17 L-aspartate + 20 L-glycine + 13 L-arginine + 7 L-asparagine + 22 L-serine + L-cysteine + 9 L-histidine + 19 L-isoleucine + 10 L-proline + 16 L-threonine + 6 L-tryptophan + 10 L-tyrosine + 20 L-leucine + 26 L-lysine + 14 L-phenylalanine + 23 L-valine | cytoplasm | - | - | -
YJR158W_Post_translation_PSTA_sec_RAC_complex | YJR158W_peptide -> YJR158W_translocate_1 | cytoplasm | - | - | -
YJR158W_Post_translation_PSTA_sec_Ssa1_Ydj1_Snl1_complex | H2O + ATP + YJR158W_translocate_1 -> H+ + phosphate + ADP + YJR158W_translocate_2 | cytoplasm | - | - | -
YJR158W_Post_translation_PSTA_sec_SEC61SEC63C_complex | YJR158W_translocate_2 -> YJR158W_translocate_3 | cytoplasm | - | - | -
YJR159W_folding_c: YJR159W folding into c | YJR159W_peptide -> YJR159W_folding | cytoplasm | - | - | -
YJR159W_misfold_c: YJR159W Misfolding | YJR159W_folding -> YJR159W_misfolding | cytoplasm | - | - | -
YJR159W_degradation_misfolding_c: YJR159W Misfolding | YJR159W_misfolding -> YJR159W_subunit | cytoplasm | - | - | -
r_YJR159W_subunit_degradation | 464 H2O + 464 ATP + YJR159W_subunit -> 464 H+ + 464 phosphate + 18 L-glutamate + 7 L-methionine + 32 L-alanine + 8 L-glutamine + 464 ADP + 22 L-aspartate + 39 L-glycine + 11 L-arginine + 13 L-asparagine + 18 L-serine + 6 L-cysteine + 8 L-histidine + 19 L-isoleucine + 17 L-proline + 19 L-threonine + 14 L-tyrosine + 20 L-leucine + 27 L-lysine + 17 L-phenylalanine + 43 L-valine | cytoplasm | - | - | -
YJR160C_Post_translation_PSTA_sec_RAC_complex | YJR160C_peptide -> YJR160C_translocate_1 | cytoplasm | - | - | -
YJR160C_Post_translation_PSTA_sec_Ssa1_Ydj1_Snl1_complex | H2O + ATP + YJR160C_translocate_1 -> H+ + phosphate + ADP + YJR160C_translocate_2 | cytoplasm | - | - | -
YJR160C_Post_translation_PSTA_sec_SEC61SEC63C_complex | YJR160C_translocate_2 -> YJR160C_translocate_3 | cytoplasm | - | - | -
YKL001C_folding_c: YKL001C folding into c | YKL001C_peptide -> YKL001C_folding | cytoplasm | - | - | -
YKL001C_misfold_c: YKL001C Misfolding | YKL001C_folding -> YKL001C_misfolding | cytoplasm | - | - | -
YKL001C_degradation_misfolding_c: YKL001C Misfolding | YKL001C_misfolding -> YKL001C_subunit | cytoplasm | - | - | -
r_YKL001C_subunit_degradation | 262 H2O + 262 ATP + YKL001C_subunit -> 262 H+ + 262 phosphate + 18 L-glutamate + 2 L-methionine + 16 L-alanine + 5 L-glutamine + 262 ADP + 12 L-aspartate + 10 L-glycine + 15 L-arginine + 7 L-asparagine + 13 L-serine + 4 L-cysteine + 4 L-histidine + 18 L-isoleucine + 7 L-proline + 11 L-threonine + 2 L-tryptophan + 7 L-tyrosine + 21 L-leucine + 17 L-lysine + 7 L-phenylalanine + 7 L-valine | cytoplasm | - | - | -
YKL004W_Post_translation_PSTA_sec_RAC_complex | YKL004W_peptide -> YKL004W_translocate_1 | cytoplasm | - | - | -
YKL004W_Post_translation_PSTA_sec_Ssa1_Ydj1_Snl1_complex | H2O + ATP + YKL004W_translocate_1 -> H+ + phosphate + ADP + YKL004W_translocate_2 | cytoplasm | - | - | -
YKL004W_Post_translation_PSTA_sec_SEC61SEC63C_complex | YKL004W_translocate_2 -> YKL004W_translocate_3 | cytoplasm | - | - | -
YKL004W_ERNG_NG_sec_OSTC_complex: YKL004W_ERNG_NG_OSTC_complex ER N-glycosylation | Glucose(3)Mannose(9)GlucoseNAc(2)-PP-dolichol + YKL004W -> dolichyl phosphate + YKL004W_G3M9 | endoplasmic reticulum | - | - | -
YKL004W_ERNG_FLI_NG_sec_Cwh41p_complex: YKL004W_ERNG_FLI_NG_Cwh41p_complex ER Glycan trimming I | H2O + YKL004W_G3M9 -> D-glucose + YKL004W_G2M9 | endoplasmic reticulum | - | - | -
YKL004W_ERNG_FLII_NG_sec_Rot2p_complex: YKL004W_ERNG_FLII_NG_Rot2p_complex ER Glycan trimming II | H2O + YKL004W_G2M9 -> D-glucose + YKL004W_G1M9 | endoplasmic reticulum | - | - | -
YKL004W_ERNG_FLIII_NG_sec_Rot2p_complex: YKL004W_ERNG_FLIII_NG_Rot2p_complex ER Glycan trimming III | H2O + YKL004W_G1M9 -> D-glucose + YKL004W_M9 | endoplasmic reticulum | - | - | -
YKL004W_ERNG_FLIV_NG_sec_Mns1p_complex: YKL004W_ERNG_FLIV_NG_Mns1p_complex ER demanosylation I | H2O + YKL004W_M9 -> D-mannose + YKL004W_M8 | endoplasmic reticulum | - | - | -
YKL004W_COPII_TransM_ERGL1B_sec_Sec12p_Sar1p_Sec23p_Sec24p_Bet1p_Bos1p_complex: YKL004W_M8_COPII_TransM_ERGL1B_sec_Sec12p_Sar1p_Sec23p_Sec24p_Bet1p_Bos1p_complex Pre budding complex forming for soluble proteins | H2O + GTP + YKL004W_M8 -> H+ + phosphate + GDP + YKL004W_M8_COP_coated | endoplasmic reticulum | - | - | -
YKL004W_misfold_ERAD_sec_Kar2p_complex: YKL004W M9 ERAD misfold sec Kar2p complex | 10 H2O + 10 ATP + YKL004W_M9 -> 10 H+ + 10 phosphate + 10 ADP + YKL004W_M9_misf | endoplasmic reticulum | - | - | -
YKL004W_ERAD2B: YKL004W M9 ERAD2B | YKL004W_M9_misf -> YKL004W_M9_misf_G1 | endoplasmic reticulum | - | - | -
YKL004W_ERAD3A_sec_Mns1p_complex: YKL004W_M9_ER demanosylation_s_ERAD3A_sec_Mns1p_complex | H2O + YKL004W_M9_misf_G1 -> D-mannose + YKL004W_M9_misf_G2 | endoplasmic reticulum | - | - | -
YKL004W_ERAD4A_sec_Mnl1p_Pdi1p_complex: YKL004W_M9_ERNG_FL_NG_Htm1p_Pdi1P complex ER demanosylation | H2O + YKL004W_M9_misf_G2 -> D-mannose + YKL004W_M9_misf_G3 | endoplasmic reticulum | - | - | -
YKL004W_ERAD5B: YKL004W M9 GPImisfoldII | YKL004W_M9_misf_G3 -> YKL004W_M9_misf_G4 | endoplasmic reticulum | - | - | -
YKL004W_ERADL_sec_Cue1p_Ubc6p_Ubc7p_Yos9p_Hrd1p_Hrd3p_Der1p_Usa1p_complex: YKL004W_M9_Survaliancecplx formation of misfoled protein_Yos9p_Hrd3p_Hrd1p_Usa1p_Der1p | YKL004W_M9_misf_G4 -> YKL004W_M9_misf_G5 | endoplasmic reticulum | - | - | -
YKL004W_cycle_accumulation: YKL004W M9 cycle accumulation | YKL004W_M9_misf -> YKL004W_M9_misf2 | endoplasmic reticulum | - | - | -
YKL004W_cycle_accumulation_sec_acc_Kar2p_complex: YKL004W M9 cycle accumulation sec acc kar2p complex | 100 H2O + 100 ATP + YKL004W_M9_misf2 -> 100 H+ + 100 phosphate + 100 ADP + YKL004W_M9_misfolding_acc | endoplasmic reticulum | - | - | -
YKL008C_Post_translation_PSTA_sec_RAC_complex | YKL008C_peptide -> YKL008C_translocate_1 | cytoplasm | - | - | -
YKL008C_Post_translation_PSTA_sec_Ssa1_Ydj1_Snl1_complex | H2O + ATP + YKL008C_translocate_1 -> H+ + phosphate + ADP + YKL008C_translocate_2 | cytoplasm | - | - | -
YKL008C_Post_translation_PSTA_sec_SEC61SEC63C_complex | YKL008C_translocate_2 -> YKL008C_translocate_3 | cytoplasm | - | - | -
YKL008C_ERNG_NG_sec_OSTC_complex: YKL008C_ERNG_NG_OSTC_complex ER N-glycosylation | Glucose(3)Mannose(9)GlucoseNAc(2)-PP-dolichol + YKL008C -> dolichyl phosphate + YKL008C_G3M9 | endoplasmic reticulum | - | - | -
YKL008C_ERNG_FLI_NG_sec_Cwh41p_complex: YKL008C_ERNG_FLI_NG_Cwh41p_complex ER Glycan trimming I | H2O + YKL008C_G3M9 -> D-glucose + YKL008C_G2M9 | endoplasmic reticulum | - | - | -
YKL008C_ERNG_FLII_NG_sec_Rot2p_complex: YKL008C_ERNG_FLII_NG_Rot2p_complex ER Glycan trimming II | H2O + YKL008C_G2M9 -> D-glucose + YKL008C_G1M9 | endoplasmic reticulum | - | - | -
YKL008C_ERNG_FLIII_NG_sec_Rot2p_complex: YKL008C_ERNG_FLIII_NG_Rot2p_complex ER Glycan trimming III | H2O + YKL008C_G1M9 -> D-glucose + YKL008C_M9 | endoplasmic reticulum | - | - | -
YKL008C_ERNG_FLIV_NG_sec_Mns1p_complex: YKL008C_ERNG_FLIV_NG_Mns1p_complex ER demanosylation I | H2O + YKL008C_M9 -> D-mannose + YKL008C_M8 | endoplasmic reticulum | - | - | -
YKL008C_COPII_TransM_ERGL1B_sec_Sec12p_Sar1p_Sec23p_Sec24p_Bet1p_Bos1p_complex: YKL008C_M8_COPII_TransM_ERGL1B_sec_Sec12p_Sar1p_Sec23p_Sec24p_Bet1p_Bos1p_complex Pre budding complex forming for soluble proteins | H2O + GTP + YKL008C_M8 -> H+ + phosphate + GDP + YKL008C_M8_COP_coated | endoplasmic reticulum | - | - | -
YKL008C_misfold_ERAD_sec_Kar2p_complex: YKL008C M9 ERAD misfold sec Kar2p complex | 10 H2O + 10 ATP + YKL008C_M9 -> 10 H+ + 10 phosphate + 10 ADP + YKL008C_M9_misf | endoplasmic reticulum | - | - | -
YKL008C_ERAD2B: YKL008C M9 ERAD2B | YKL008C_M9_misf -> YKL008C_M9_misf_G1 | endoplasmic reticulum | - | - | -
YKL008C_ERAD3A_sec_Mns1p_complex: YKL008C_M9_ER demanosylation_s_ERAD3A_sec_Mns1p_complex | H2O + YKL008C_M9_misf_G1 -> D-mannose + YKL008C_M9_misf_G2 | endoplasmic reticulum | - | - | -
YKL008C_ERAD4A_sec_Mnl1p_Pdi1p_complex: YKL008C_M9_ERNG_FL_NG_Htm1p_Pdi1P complex ER demanosylation | H2O + YKL008C_M9_misf_G2 -> D-mannose + YKL008C_M9_misf_G3 | endoplasmic reticulum | - | - | -
YKL008C_ERAD5B: YKL008C M9 GPImisfoldII | YKL008C_M9_misf_G3 -> YKL008C_M9_misf_G4 | endoplasmic reticulum | - | - | -
YKL008C_ERADM_sec_Cue1p_Ubc6p_Ubc7p_Hrd1p_Hrd3p_Der1p_complex: YKL008C M9 sec Cue1p Ubc6p Ubc7p Hrd1p Hrd3p Der1p complex | YKL008C_M9_misf_G4 -> YKL008C_M9_misf_G5 | endoplasmic reticulum | - | - | -
YKL008C_ERADM2_sec_Cue1p_Ubc6p_Ubc7p_Doa10p_complex: YKL008C M9 ERADM2 sec Cue1p Ubc6p Ubc7p Doa10p complex | YKL008C_M9_misf_G4 -> YKL008C_M9_misf_G5 | endoplasmic reticulum | - | - | -
YKL008C_cycle_accumulation: YKL008C M9 cycle accumulation | YKL008C_M9_misf -> YKL008C_M9_misf2 | endoplasmic reticulum | - | - | -
YKL008C_cycle_accumulation_sec_acc_Kar2p_complex: YKL008C M9 cycle accumulation sec acc kar2p complex | 100 H2O + 100 ATP + YKL008C_M9_misf2 -> 100 H+ + 100 phosphate + 100 ADP + YKL008C_M9_misfolding_acc | endoplasmic reticulum | - | - | -
YKL019W_folding_c: YKL019W folding into c | YKL019W_peptide -> YKL019W_folding | cytoplasm | - | - | -
YKL019W_misfold_c: YKL019W Misfolding | YKL019W_folding -> YKL019W_misfolding | cytoplasm | - | - | -
YKL019W_degradation_misfolding_c: YKL019W Misfolding | YKL019W_misfolding -> YKL019W_subunit | cytoplasm | - | - | -
r_YKL019W_subunit_degradation | 410 H2O + 410 ATP + YKL019W_subunit -> 410 H+ + 410 phosphate + 21 L-glutamate + 9 L-methionine + 18 L-alanine + 10 L-glutamine + 410 ADP + 26 L-aspartate + 5 L-glycine + 14 L-arginine + 17 L-asparagine + 22 L-serine + 4 L-cysteine + 9 L-histidine + 22 L-isoleucine + 15 L-proline + 12 L-threonine + 11 L-tryptophan + 19 L-tyrosine + 39 L-leucine + 17 L-lysine + 13 L-phenylalanine + 14 L-valine | cytoplasm | - | - | -
YKL024C_folding_c: YKL024C folding into c | YKL024C_peptide -> YKL024C_folding | cytoplasm | - | - | -
YKL024C_misfold_c: YKL024C Misfolding | YKL024C_folding -> YKL024C_misfolding | cytoplasm | - | - | -
YKL024C_degradation_misfolding_c: YKL024C Misfolding | YKL024C_misfolding -> YKL024C_subunit | cytoplasm | - | - | -
r_YKL024C_subunit_degradation | 265 H2O + 265 ATP + YKL024C_subunit -> 265 H+ + 265 phosphate + 15 L-glutamate + 5 L-methionine + 12 L-alanine + 9 L-glutamine + 265 ADP + 16 L-aspartate + 13 L-glycine + 13 L-arginine + 6 L-asparagine + 16 L-serine + 4 L-cysteine + 2 L-histidine + 15 L-isoleucine + 7 L-proline + 9 L-threonine + 4 L-tyrosine + 15 L-leucine + 17 L-lysine + 12 L-phenylalanine + 15 L-valine | cytoplasm | - | - | -
YKL035W_folding_c: YKL035W folding into c | YKL035W_peptide -> YKL035W_folding | cytoplasm | - | - | -
YKL035W_misfold_c: YKL035W Misfolding | YKL035W_folding -> YKL035W_misfolding | cytoplasm | - | - | -
YKL035W_degradation_misfolding_c: YKL035W Misfolding | YKL035W_misfolding -> YKL035W_subunit | cytoplasm | - | - | -
r_YKL035W_subunit_degradation | 648 H2O + 648 ATP + YKL035W_subunit -> 648 H+ + 648 phosphate + 31 L-glutamate + 8 L-methionine + 23 L-alanine + 12 L-glutamine + 648 ADP + 31 L-aspartate + 30 L-glycine + 26 L-arginine + 33 L-asparagine + 39 L-serine + 4 L-cysteine + 16 L-histidine + 34 L-isoleucine + 21 L-proline + 29 L-threonine + 3 L-tryptophan + 11 L-tyrosine + 57 L-leucine + 35 L-lysine + 21 L-phenylalanine + 36 L-valine | cytoplasm | - | - | -
YKL060C_folding_c: YKL060C folding into c | YKL060C_peptide -> YKL060C_folding | cytoplasm | - | - | -
YKL060C_misfold_c: YKL060C Misfolding | YKL060C_folding -> YKL060C_misfolding | cytoplasm | - | - | -
YKL060C_degradation_misfolding_c: YKL060C Misfolding | YKL060C_misfolding -> YKL060C_subunit | cytoplasm | - | - | -
r_YKL060C_subunit_degradation | 466 H2O + 466 ATP + YKL060C_subunit -> 466 H+ + 466 phosphate + 31 L-glutamate + 9 L-methionine + 33 L-alanine + 9 L-glutamine + 466 ADP + 18 L-aspartate + 30 L-glycine + 10 L-arginine + 18 L-asparagine + 20 L-serine + 5 L-cysteine + 12 L-histidine + 23 L-isoleucine + 16 L-proline + 20 L-threonine + 3 L-tryptophan + 15 L-tyrosine + 24 L-leucine + 27 L-lysine + 15 L-phenylalanine + 22 L-valine | cytoplasm | - | - | -
YKL067W_folding_c: YKL067W folding into c | YKL067W_peptide -> YKL067W_folding | cytoplasm | - | - | -
YKL067W_misfold_c: YKL067W Misfolding | YKL067W_folding -> YKL067W_misfolding | cytoplasm | - | - | -
YKL067W_degradation_misfolding_c: YKL067W Misfolding | YKL067W_misfolding -> YKL067W_subunit | cytoplasm | - | - | -
r_YKL067W_subunit_degradation | 198 H2O + 198 ATP + YKL067W_subunit -> 198 H+ + 198 phosphate + 11 L-glutamate + 4 L-methionine + 9 L-alanine + 6 L-glutamine + 198 ADP + 9 L-aspartate + 14 L-glycine + 8 L-arginine + 4 L-asparagine + 11 L-serine + L-cysteine + 3 L-histidine + 9 L-isoleucine + 6 L-proline + 6 L-threonine + 4 L-tryptophan + 3 L-tyrosine + 12 L-leucine + 14 L-lysine + 7 L-phenylalanine + 13 L-valine | cytoplasm | - | - | -
YKL069W_folding_c: YKL069W folding into c | YKL069W_peptide -> YKL069W_folding | cytoplasm | - | - | -
YKL069W_misfold_c: YKL069W Misfolding | YKL069W_folding -> YKL069W_misfolding | cytoplasm | - | - | -
YKL069W_degradation_misfolding_c: YKL069W Misfolding | YKL069W_misfolding -> YKL069W_subunit | cytoplasm | - | - | -
r_YKL069W_subunit_degradation | 234 H2O + 234 ATP + YKL069W_subunit -> 234 H+ + 234 phosphate + 12 L-glutamate + 3 L-methionine + 11 L-alanine + 7 L-glutamine + 234 ADP + 11 L-aspartate + 15 L-glycine + 11 L-asparagine + 15 L-serine + 6 L-cysteine + 6 L-histidine + 13 L-isoleucine + 4 L-proline + 8 L-threonine + 3 L-tryptophan + 6 L-tyrosine + 16 L-leucine + 13 L-lysine + 7 L-phenylalanine + 14 L-valine | cytoplasm | - | - | -
YKL080W_Post_translation_PSTA_sec_RAC_complex | YKL080W_peptide -> YKL080W_translocate_1 | cytoplasm | - | - | -
YKL080W_Post_translation_PSTA_sec_Ssa1_Ydj1_Snl1_complex | H2O + ATP + YKL080W_translocate_1 -> H+ + phosphate + ADP + YKL080W_translocate_2 | cytoplasm | - | - | -
YKL080W_Post_translation_PSTA_sec_SEC61SEC63C_complex | YKL080W_translocate_2 -> YKL080W_translocate_3 | cytoplasm | - | - | -
YKL088W_folding_c: YKL088W folding into c | YKL088W_peptide -> YKL088W_folding | cytoplasm | - | - | -
YKL088W_misfold_c: YKL088W Misfolding | YKL088W_folding -> YKL088W_misfolding | cytoplasm | - | - | -
YKL088W_degradation_misfolding_c: YKL088W Misfolding | YKL088W_misfolding -> YKL088W_subunit | cytoplasm | - | - | -
r_YKL088W_subunit_degradation | 742 H2O + 742 ATP + YKL088W_subunit -> 742 H+ + 742 phosphate + 62 L-glutamate + 13 L-methionine + 29 L-alanine + 41 L-glutamine + 742 ADP + 41 L-aspartate + 20 L-glycine + 24 L-arginine + 43 L-asparagine + 44 L-serine + 2 L-cysteine + 13 L-histidine + 39 L-isoleucine + 26 L-proline + 33 L-threonine + 5 L-tryptophan + 8 L-tyrosine + 35 L-leucine + 46 L-lysine + 18 L-phenylalanine + 30 L-valine | cytoplasm | - | - | -
YKL094W_Post_translation_PSTA_sec_RAC_complex | YKL094W_peptide -> YKL094W_translocate_1 | cytoplasm | - | - | -
YKL094W_Post_translation_PSTA_sec_Ssa1_Ydj1_Snl1_complex | H2O + ATP + YKL094W_translocate_1 -> H+ + phosphate + ADP + YKL094W_translocate_2 | cytoplasm | - | - | -
YKL094W_Post_translation_PSTA_sec_SEC61SEC63C_complex | YKL094W_translocate_2 -> YKL094W_translocate_3 | cytoplasm | - | - | -
YKL103C_Post_translation_PSTA_sec_RAC_complex | YKL103C_peptide -> YKL103C_translocate_1 | cytoplasm | - | - | -
YKL103C_Post_translation_PSTA_sec_Ssa1_Ydj1_Snl1_complex | H2O + ATP + YKL103C_translocate_1 -> H+ + phosphate + ADP + YKL103C_translocate_2 | cytoplasm | - | - | -
YKL103C_Post_translation_PSTA_sec_SEC61SEC63C_complex | YKL103C_translocate_2 -> YKL103C_translocate_3 | cytoplasm | - | - | -
YKL103C_ERNG_NG_sec_OSTC_complex: YKL103C_ERNG_NG_OSTC_complex ER N-glycosylation | 3 Glucose(3)Mannose(9)GlucoseNAc(2)-PP-dolichol + YKL103C -> 3 dolichyl phosphate + YKL103C_G3M9 | endoplasmic reticulum | - | - | -
YKL103C_ERNG_FLI_NG_sec_Cwh41p_complex: YKL103C_ERNG_FLI_NG_Cwh41p_complex ER Glycan trimming I | 3 H2O + YKL103C_G3M9 -> 3 D-glucose + YKL103C_G2M9 | endoplasmic reticulum | - | - | -
YKL103C_ERNG_FLII_NG_sec_Rot2p_complex: YKL103C_ERNG_FLII_NG_Rot2p_complex ER Glycan trimming II | 3 H2O + YKL103C_G2M9 -> 3 D-glucose + YKL103C_G1M9 | endoplasmic reticulum | - | - | -
YKL103C_ERNG_FLIII_NG_sec_Rot2p_complex: YKL103C_ERNG_FLIII_NG_Rot2p_complex ER Glycan trimming III | 3 H2O + YKL103C_G1M9 -> 3 D-glucose + YKL103C_M9 | endoplasmic reticulum | - | - | -
YKL103C_ERNG_FLIV_NG_sec_Mns1p_complex: YKL103C_ERNG_FLIV_NG_Mns1p_complex ER demanosylation I | 3 H2O + YKL103C_M9 -> 3 D-mannose + YKL103C_M8 | endoplasmic reticulum | - | - | -
YKL103C_COPII_normal_ERGL1A_sec_Sec12p_Sar1p_Sec23p_Sec24p_Erv29p_Bet1p_Bos1p_complex: YKL103C_M8_s_COPII_normal_ERGL1A_sec_Sec12p_Sar1p_Sec23p_Sec24p_Erv29p_Bet1p_Bos1p_complex Pre budding complex forming for soluble proteins | H2O + GTP + YKL103C_M8 -> H+ + phosphate + GDP + YKL103C_M8_COP_coated | endoplasmic reticulum | - | - | -
YKL103C_misfold_ERAD_sec_Kar2p_complex: YKL103C M9 ERAD misfold sec Kar2p complex | 13 H2O + 13 ATP + YKL103C_M9 -> 13 H+ + 13 phosphate + 13 ADP + YKL103C_M9_misf | endoplasmic reticulum | - | - | -
YKL103C_ERAD2B: YKL103C M9 ERAD2B | YKL103C_M9_misf -> YKL103C_M9_misf_G1 | endoplasmic reticulum | - | - | -
YKL103C_ERAD3A_sec_Mns1p_complex: YKL103C_M9_ER demanosylation_s_ERAD3A_sec_Mns1p_complex | 3 H2O + YKL103C_M9_misf_G1 -> 3 D-mannose + YKL103C_M9_misf_G2 | endoplasmic reticulum | - | - | -
YKL103C_ERAD4A_sec_Mnl1p_Pdi1p_complex: YKL103C_M9_ERNG_FL_NG_Htm1p_Pdi1P complex ER demanosylation | 3 H2O + YKL103C_M9_misf_G2 -> 3 D-mannose + YKL103C_M9_misf_G3 | endoplasmic reticulum | - | - | -
YKL103C_ERAD5B: YKL103C M9 GPImisfoldII | YKL103C_M9_misf_G3 -> YKL103C_M9_misf_G4 | endoplasmic reticulum | - | - | -
YKL103C_ERADL_sec_Cue1p_Ubc6p_Ubc7p_Yos9p_Hrd1p_Hrd3p_Der1p_Usa1p_complex: YKL103C_M9_Survaliancecplx formation of misfoled protein_Yos9p_Hrd3p_Hrd1p_Usa1p_Der1p | YKL103C_M9_misf_G4 -> YKL103C_M9_misf_G5 | endoplasmic reticulum | - | - | -
YKL103C_cycle_accumulation: YKL103C M9 cycle accumulation | YKL103C_M9_misf -> YKL103C_M9_misf2 | endoplasmic reticulum | - | - | -
YKL103C_cycle_accumulation_sec_acc_Kar2p_complex: YKL103C M9 cycle accumulation sec acc kar2p complex | 130 H2O + 130 ATP + YKL103C_M9_misf2 -> 130 H+ + 130 phosphate + 130 ADP + YKL103C_M9_misfolding_acc | endoplasmic reticulum | - | - | -
YKL104C_folding_c: YKL104C folding into c | YKL104C_peptide -> YKL104C_folding | cytoplasm | - | - | -
YKL104C_misfold_c: YKL104C Misfolding | YKL104C_folding -> YKL104C_misfolding | cytoplasm | - | - | -
YKL104C_degradation_misfolding_c: YKL104C Misfolding | YKL104C_misfolding -> YKL104C_subunit | cytoplasm | - | - | -
r_YKL104C_subunit_degradation | 932 H2O + 932 ATP + YKL104C_subunit -> 932 H+ + 932 phosphate + 53 L-glutamate + 12 L-methionine + 45 L-alanine + 27 L-glutamine + 932 ADP + 40 L-aspartate + 48 L-glycine + 36 L-arginine + 30 L-asparagine + 51 L-serine + 16 L-cysteine + 21 L-histidine + 53 L-isoleucine + 27 L-proline + 34 L-threonine + 4 L-tryptophan + 21 L-tyrosine + 76 L-leucine + 45 L-lysine + 27 L-phenylalanine + 52 L-valine | cytoplasm | - | - | -
YKL127W_folding_c: YKL127W folding into c | YKL127W_peptide -> YKL127W_folding | cytoplasm | - | - | -
YKL127W_misfold_c: YKL127W Misfolding | YKL127W_folding -> YKL127W_misfolding | cytoplasm | - | - | -
YKL127W_degradation_misfolding_c: YKL127W Misfolding | YKL127W_misfolding -> YKL127W_subunit | cytoplasm | - | - | -
r_YKL127W_subunit_degradation | 741 H2O + 741 ATP + YKL127W_subunit -> 741 H+ + 741 phosphate + 34 L-glutamate + 6 L-methionine + 41 L-alanine + 13 L-glutamine + 741 ADP + 34 L-aspartate + 54 L-glycine + 23 L-arginine + 27 L-asparagine + 34 L-serine + 7 L-cysteine + 10 L-histidine + 42 L-isoleucine + 30 L-proline + 31 L-threonine + 7 L-tryptophan + 24 L-tyrosine + 46 L-leucine + 44 L-lysine + 32 L-phenylalanine + 32 L-valine | cytoplasm | - | - | -
YKL140W_folding_c: YKL140W folding into c | YKL140W_peptide -> YKL140W_folding | cytoplasm | - | - | -
YKL140W_misfold_c: YKL140W Misfolding | YKL140W_folding -> YKL140W_misfolding | cytoplasm | - | - | -
YKL140W_degradation_misfolding_c: YKL140W Misfolding | YKL140W_misfolding -> YKL140W_subunit | cytoplasm | - | - | -
r_YKL140W_subunit_degradation | 712 H2O + 712 ATP + YKL140W_subunit -> 712 H+ + 712 phosphate + 26 L-glutamate + 12 L-methionine + 28 L-alanine + 16 L-glutamine + 712 ADP + 37 L-aspartate + 15 L-glycine + 24 L-arginine + 37 L-asparagine + 49 L-serine + 6 L-cysteine + 19 L-histidine + 48 L-isoleucine + 25 L-proline + 29 L-threonine + 9 L-tryptophan + 15 L-tyrosine + 55 L-leucine + 33 L-lysine + 34 L-phenylalanine + 32 L-valine | cytoplasm | - | - | -
YKL146W_Post_translation_PSTA_sec_RAC_complex | YKL146W_peptide -> YKL146W_translocate_1 | cytoplasm | - | - | -
YKL146W_Post_translation_PSTA_sec_Ssa1_Ydj1_Snl1_complex | H2O + ATP + YKL146W_translocate_1 -> H+ + phosphate + ADP + YKL146W_translocate_2 | cytoplasm | - | - | -
YKL146W_Post_translation_PSTA_sec_SEC61SEC63C_complex | YKL146W_translocate_2 -> YKL146W_translocate_3 | cytoplasm | - | - | -
YKL152C_folding_c: YKL152C folding into c | YKL152C_peptide -> YKL152C_folding | cytoplasm | - | - | -
YKL152C_misfold_c: YKL152C Misfolding | YKL152C_folding -> YKL152C_misfolding | cytoplasm | - | - | -
YKL152C_degradation_misfolding_c: YKL152C Misfolding | YKL152C_misfolding -> YKL152C_subunit | cytoplasm | - | - | -
r_YKL152C_subunit_degradation | 321 H2O + 321 ATP + YKL152C_subunit -> 321 H+ + 321 phosphate + 17 L-glutamate + 3 L-methionine + 24 L-alanine + 8 L-glutamine + 321 ADP + 16 L-aspartate + 15 L-glycine + 12 L-arginine + 11 L-asparagine + 15 L-serine + 4 L-histidine + 11 L-isoleucine + 16 L-proline + 8 L-threonine + 5 L-tryptophan + 9 L-tyrosine + 28 L-leucine + 24 L-lysine + 6 L-phenylalanine + 16 L-valine | cytoplasm | - | - | -
YKL165C_co_translation_TC_sec_SRPC_complex: YKL165C signal peptide recognition | YKL165C_peptide -> YKL165C_translocate_1 | cytoplasm | - | - | -
YKL165C_co_translation_TC_sec_SRC_complex: YKL165C signal peptide recognition | YKL165C_translocate_1 -> YKL165C_translocate_2 | cytoplasm | - | - | -
YKL165C_co_translation_TC_sec_SEC61C_complex: Biding of YKL165C-SRPC-SRC to the translocator SEC61C SRCPC and SRC dissociation | 2 H2O + 2 GTP + YKL165C_translocate_2 -> H+ + 2 phosphate + 2 GDP + YKL165C_translocate_3 | cytoplasm | - | - | -
YKL165C_co_translation_TC_sec_SSH1C_complex: Biding of YKL165C-SRPC-SRC to the translocator SEC61C alternative SRCPC and SRC dissociation | 2 H2O + 2 GTP + YKL165C_translocate_2 -> H+ + 2 phosphate + 2 GDP + YKL165C_translocate_3 | cytoplasm | - | - | -
YKL174C_Post_translation_PSTA_sec_RAC_complex | YKL174C_peptide -> YKL174C_translocate_1 | cytoplasm | - | - | -
YKL174C_Post_translation_PSTA_sec_Ssa1_Ydj1_Snl1_complex | H2O + ATP + YKL174C_translocate_1 -> H+ + phosphate + ADP + YKL174C_translocate_2 | cytoplasm | - | - | -
YKL174C_Post_translation_PSTA_sec_SEC61SEC63C_complex | YKL174C_translocate_2 -> YKL174C_translocate_3 | cytoplasm | - | - | -
YKL181W_folding_c: YKL181W folding into c | YKL181W_peptide -> YKL181W_folding | cytoplasm | - | - | -
YKL181W_misfold_c: YKL181W Misfolding | YKL181W_folding -> YKL181W_misfolding | cytoplasm | - | - | -
YKL181W_degradation_misfolding_c: YKL181W Misfolding | YKL181W_misfolding -> YKL181W_subunit | cytoplasm | - | - | -
r_YKL181W_subunit_degradation | 555 H2O + 555 ATP + YKL181W_subunit -> 555 H+ + 555 phosphate + 27 L-glutamate + 12 L-methionine + 30 L-alanine + 15 L-glutamine + 555 ADP + 35 L-aspartate + 32 L-glycine + 26 L-arginine + 18 L-asparagine + 33 L-serine + 8 L-cysteine + 12 L-histidine + 37 L-isoleucine + 15 L-proline + 17 L-threonine + L-tryptophan + 10 L-tyrosine + 35 L-leucine + 23 L-lysine + 10 L-phenylalanine + 32 L-valine | cytoplasm | - | - | -
YKL182W_folding_c: YKL182W folding into c | YKL182W_peptide -> YKL182W_folding | cytoplasm | - | - | -
YKL182W_misfold_c: YKL182W Misfolding | YKL182W_folding -> YKL182W_misfolding | cytoplasm | - | - | -
YKL182W_degradation_misfolding_c: YKL182W Misfolding | YKL182W_misfolding -> YKL182W_subunit | cytoplasm | - | - | -
r_YKL182W_subunit_degradation | 2666 H2O + 2666 ATP + YKL182W_subunit -> 2666 H+ + 2666 phosphate + 136 L-glutamate + 43 L-methionine + 128 L-alanine + 72 L-glutamine + 2666 ADP + 114 L-aspartate + 134 L-glycine + 73 L-arginine + 98 L-asparagine + 147 L-serine + 15 L-cysteine + 39 L-histidine + 136 L-isoleucine + 109 L-proline + 131 L-threonine + 23 L-tryptophan + 62 L-tyrosine + 179 L-leucine + 139 L-lysine + 112 L-phenylalanine + 162 L-valine | cytoplasm | - | - | -
YKL184W_folding_c: YKL184W folding into c | YKL184W_peptide -> YKL184W_folding | cytoplasm | - | - | -
YKL184W_misfold_c: YKL184W Misfolding | YKL184W_folding -> YKL184W_misfolding | cytoplasm | - | - | -
YKL184W_degradation_misfolding_c: YKL184W Misfolding | YKL184W_misfolding -> YKL184W_subunit | cytoplasm | - | - | -
r_YKL184W_subunit_degradation | 605 H2O + 605 ATP + YKL184W_subunit -> 605 H+ + 605 phosphate + 32 L-glutamate + 8 L-methionine + 35 L-alanine + 12 L-glutamine + 605 ADP + 30 L-aspartate + 25 L-glycine + 16 L-arginine + 26 L-asparagine + 33 L-serine + 11 L-cysteine + 12 L-histidine + 24 L-isoleucine + 18 L-proline + 27 L-threonine + 3 L-tryptophan + 20 L-tyrosine + 46 L-leucine + 31 L-lysine + 26 L-phenylalanine + 32 L-valine | cytoplasm | - | - | -
YKL188C_co_translation_TC_sec_SRPC_complex: YKL188C signal peptide recognition | YKL188C_peptide -> YKL188C_translocate_1 | cytoplasm | - | - | -
YKL188C_co_translation_TC_sec_SRC_complex: YKL188C signal peptide recognition | YKL188C_translocate_1 -> YKL188C_translocate_2 | cytoplasm | - | - | -
YKL188C_co_translation_TC_sec_SEC61C_complex: Biding of YKL188C-SRPC-SRC to the translocator SEC61C SRCPC and SRC dissociation | 2 H2O + 2 GTP + YKL188C_translocate_2 -> H+ + 2 phosphate + 2 GDP + YKL188C_translocate_3 | cytoplasm | - | - | -
YKL188C_co_translation_TC_sec_SSH1C_complex: Biding of YKL188C-SRPC-SRC to the translocator SEC61C alternative SRCPC and SRC dissociation | 2 H2O + 2 GTP + YKL188C_translocate_2 -> H+ + 2 phosphate + 2 GDP + YKL188C_translocate_3 | cytoplasm | - | - | -
YKL188C_ERNG_NG_sec_OSTC_complex: YKL188C_ERNG_NG_OSTC_complex ER N-glycosylation | 12 Glucose(3)Mannose(9)GlucoseNAc(2)-PP-dolichol + YKL188C -> 12 dolichyl phosphate + YKL188C_G3M9 | endoplasmic reticulum | - | - | -
YKL188C_ERNG_FLI_NG_sec_Cwh41p_complex: YKL188C_ERNG_FLI_NG_Cwh41p_complex ER Glycan trimming I | 12 H2O + YKL188C_G3M9 -> 12 D-glucose + YKL188C_G2M9 | endoplasmic reticulum | - | - | -
YKL188C_ERNG_FLII_NG_sec_Rot2p_complex: YKL188C_ERNG_FLII_NG_Rot2p_complex ER Glycan trimming II | 12 H2O + YKL188C_G2M9 -> 12 D-glucose + YKL188C_G1M9 | endoplasmic reticulum | - | - | -
YKL188C_ERNG_FLIII_NG_sec_Rot2p_complex: YKL188C_ERNG_FLIII_NG_Rot2p_complex ER Glycan trimming III | 12 H2O + YKL188C_G1M9 -> 12 D-glucose + YKL188C_M9 | endoplasmic reticulum | - | - | -
YKL188C_ERNG_FLIV_NG_sec_Mns1p_complex: YKL188C_ERNG_FLIV_NG_Mns1p_complex ER demanosylation I | 12 H2O + YKL188C_M9 -> 12 D-mannose + YKL188C_M8 | endoplasmic reticulum | - | - | -
YKL188C_COPII_TransM_ERGL1B_sec_Sec12p_Sar1p_Sec23p_Sec24p_Bet1p_Bos1p_complex: YKL188C_M8_COPII_TransM_ERGL1B_sec_Sec12p_Sar1p_Sec23p_Sec24p_Bet1p_Bos1p_complex Pre budding complex forming for soluble proteins | H2O + GTP + YKL188C_M8 -> H+ + phosphate + GDP + YKL188C_M8_COP_coated | endoplasmic reticulum | - | - | -
YKL188C_misfold_ERAD_sec_Kar2p_complex: YKL188C M9 ERAD misfold sec Kar2p complex | 21 H2O + 21 ATP + YKL188C_M9 -> 21 H+ + 21 phosphate + 21 ADP + YKL188C_M9_misf | endoplasmic reticulum | - | - | -
YKL188C_ERAD2B: YKL188C M9 ERAD2B | YKL188C_M9_misf -> YKL188C_M9_misf_G1 | endoplasmic reticulum | - | - | -
YKL188C_ERAD3A_sec_Mns1p_complex: YKL188C_M9_ER demanosylation_s_ERAD3A_sec_Mns1p_complex | 12 H2O + YKL188C_M9_misf_G1 -> 12 D-mannose + YKL188C_M9_misf_G2 | endoplasmic reticulum | - | - | -
YKL188C_ERAD4A_sec_Mnl1p_Pdi1p_complex: YKL188C_M9_ERNG_FL_NG_Htm1p_Pdi1P complex ER demanosylation | 12 H2O + YKL188C_M9_misf_G2 -> 12 D-mannose + YKL188C_M9_misf_G3 | endoplasmic reticulum | - | - | -
YKL188C_ERAD5B: YKL188C M9 GPImisfoldII | YKL188C_M9_misf_G3 -> YKL188C_M9_misf_G4 | endoplasmic reticulum | - | - | -
YKL188C_ERADL_sec_Cue1p_Ubc6p_Ubc7p_Yos9p_Hrd1p_Hrd3p_Der1p_Usa1p_complex: YKL188C_M9_Survaliancecplx formation of misfoled protein_Yos9p_Hrd3p_Hrd1p_Usa1p_Der1p | YKL188C_M9_misf_G4 -> YKL188C_M9_misf_G5 | endoplasmic reticulum | - | - | -
YKL188C_cycle_accumulation: YKL188C M9 cycle accumulation | YKL188C_M9_misf -> YKL188C_M9_misf2 | endoplasmic reticulum | - | - | -
YKL188C_cycle_accumulation_sec_acc_Kar2p_complex: YKL188C M9 cycle accumulation sec acc kar2p complex | 210 H2O + 210 ATP + YKL188C_M9_misf2 -> 210 H+ + 210 phosphate + 210 ADP + YKL188C_M9_misfolding_acc | endoplasmic reticulum | - | - | -
YKL211C_folding_c: YKL211C folding into c | YKL211C_peptide -> YKL211C_folding | cytoplasm | - | - | -
YKL211C_misfold_c: YKL211C Misfolding | YKL211C_folding -> YKL211C_misfolding | cytoplasm | - | - | -
YKL211C_degradation_misfolding_c: YKL211C Misfolding | YKL211C_misfolding -> YKL211C_subunit | cytoplasm | - | - | -
r_YKL211C_subunit_degradation | 629 H2O + 629 ATP + YKL211C_subunit -> 629 H+ + 629 phosphate + 33 L-glutamate + 9 L-methionine + 32 L-alanine + 14 L-glutamine + 629 ADP + 23 L-aspartate + 32 L-glycine + 18 L-arginine + 23 L-asparagine + 39 L-serine + 9 L-cysteine + 15 L-histidine + 33 L-isoleucine + 24 L-proline + 23 L-threonine + 3 L-tryptophan + 16 L-tyrosine + 47 L-leucine + 34 L-lysine + 17 L-phenylalanine + 41 L-valine | cytoplasm | - | - | -
YKL212W_Post_translation_PSTA_sec_RAC_complex | YKL212W_peptide -> YKL212W_translocate_1 | cytoplasm | - | - | -
YKL212W_Post_translation_PSTA_sec_Ssa1_Ydj1_Snl1_complex | H2O + ATP + YKL212W_translocate_1 -> H+ + phosphate + ADP + YKL212W_translocate_2 | cytoplasm | - | - | -
YKL212W_Post_translation_PSTA_sec_SEC61SEC63C_complex | YKL212W_translocate_2 -> YKL212W_translocate_3 | cytoplasm | - | - | -
YKL215C_folding_c: YKL215C folding into c | YKL215C_peptide -> YKL215C_folding | cytoplasm | - | - | -
YKL215C_misfold_c: YKL215C Misfolding | YKL215C_folding -> YKL215C_misfolding | cytoplasm | - | - | -
YKL215C_degradation_misfolding_c: YKL215C Misfolding | YKL215C_misfolding -> YKL215C_subunit | cytoplasm | - | - | -
r_YKL215C_subunit_degradation | 1671 H2O + 1671 ATP + YKL215C_subunit -> 1671 H+ + 1671 phosphate + 74 L-glutamate + 19 L-methionine + 79 L-alanine + 36 L-glutamine + 1671 ADP + 78 L-aspartate + 125 L-glycine + 58 L-arginine + 58 L-asparagine + 105 L-serine + 14 L-cysteine + 28 L-histidine + 111 L-isoleucine + 53 L-proline + 79 L-threonine + 8 L-tryptophan + 35 L-tyrosine + 108 L-leucine + 84 L-lysine + 58 L-phenylalanine + 77 L-valine | cytoplasm | - | - | -
YKL216W_folding_c: YKL216W folding into c | YKL216W_peptide -> YKL216W_folding | cytoplasm | - | - | -
YKL216W_misfold_c: YKL216W Misfolding | YKL216W_folding -> YKL216W_misfolding | cytoplasm | - | - | -
YKL216W_degradation_misfolding_c: YKL216W Misfolding | YKL216W_misfolding -> YKL216W_subunit | cytoplasm | - | - | -